L-asparagine biosynthesis III (tRNA-dependent) in an organism or community that the file does not name
Subsystem of GCA_002959915.1 (dienerlab/2026_strain_course), a genome-scale metabolic model of an organism or community that the file does not name. It holds 7 reactions and 6 genes.

1. L-Glutamine amidohydrolase, EC 3.5.1.38, 3.5.1.1
   H2O + L-Glutamine → NH3 + L-Glutamate  (cytosol)
   Genes: PPDE01000005_1_136

2. D-Glutamine amidohydrolase, EC 3.5.1.38, 3.5.1.1
   H2O + D-Glutamine → NH3 + D-Glutamate  (cytosol)
   Genes: PPDE01000005_1_136

3. L-Asparagine amidohydrolase, EC 3.5.1.38, 3.5.1.1
   H2O + L-Asparagine → NH3 + L-Aspartate  (cytosol)
   Genes: PPDE01000005_1_136

4. L-Aspartate ammonia-lyase, EC 4.3.1.1
   L-Aspartate → NH3 + Fumarate  (cytosol)
   Genes: PPDE01000005_1_136 or PPDE01000003_1_190 or PPDE01000003_1_30

5. L-Aspartate:tRNAAsn ligase (AMP-forming), EC 6.1.1.23
   ATP + L-Aspartate + tRNA(Asn) → PPi + H+ + AMP + Asp-tRNA(Asn)  (cytosol)
   Genes: PPDE01000008_1_623

6. asparaginyl-tRNA synthase (glutamine-hydrolysing), EC 6.3.5.6
   2 H2O + ATP + L-Glutamine + Asp-tRNA(Asn) → Phosphate + 2 H+ + ADP + L-Glutamate + L-Asparagine + tRNA(Asn)  (cytosol)
   Genes: PPDE01000008_1_392 and PPDE01000008_1_393

7. L-Aspartate:tRNA(Asp) ligase (AMP-forming), EC 6.1.1.23
   ATP + L-Aspartate + tRNA(Asp) ⇌ PPi + H+ + AMP + L-Aspartyl-tRNA(Asp)  (cytosol)
   Genes: PPDE01000008_1_623